Glutathione metabolism in Saccharomyces cerevisiae S288C
Subsystem of Model Exported from COBRA Toolbox (hongzhonglu/yeast_GEM_multi_omics_analysis), a genome-scale metabolic model of Saccharomyces cerevisiae S288C. It holds 8 reactions and 15 genes.

- H+ + hydrogen peroxide + TRX1 => 2 H2O + TRX1 disulphide in the cytoplasm. hydrogen peroxide reductase (thioredoxin), encoded by (TRX2 [YGR209C] and AHP1 [YLR109W]) or (TRX1 [YLR043C] and AHP1 [YLR109W]). MetaNetX ID curated (PR #220) | model.S(608,437) curated (PR #222)
- H+ + hydrogen peroxide + TRX1 => 2 H2O + TRX1 disulphide in the cytoplasm. thioredoxin, encoded by (TRX2 [YGR209C] and DOT5 [YIL010W]) or (DOT5 [YIL010W] and TRX1 [YLR043C]). MetaNetX ID curated (PR #220) | model.S(607,795) curated (PR #222)
- NADPH + TRX1 disulphide => NADP(+) + TRX1 in the cytoplasm. thioredoxin reductase (NADPH), encoded by (TRR1 [YDR353W] and TRX2 [YGR209C]) or (TRR1 [YDR353W] and TRX1 [YLR043C]) or TRR1 [YDR353W]. alternative MetaNetX ID MNXR137353 (PR #220) | model.S(601,796) curated (PR #222)
- H2O + L-cysteinylglycine <=> L-cysteine + L-glycine in the cytoplasm. L-cysteinylglycine dipeptidase, encoded by DUG1 [YFR044C]. added after new annotation (PR #142)
- ATP + L-gamma-glutamyl-L-cysteine + L-glycine => ADP + glutathione + H+ + phosphate in the cytoplasm. glutathione synthetase, encoded by GSH2 [YOL049W].
- 2 glutathione + hydrogen peroxide => glutathione disulfide + 2 H2O in the cytoplasm. glutathione peridoxase, encoded by URE2 [YNL229C] or GPX2 [YBR244W] or GRX1 [YCL035C] or GRX2 [YDR513W] or HYR1 [YIR037W] or GPX1 [YKL026C]. rxnDirection curated (PR #227)
- H2O + R-S-Cysteinylglycine <=> L-glycine + S-Substituted L-cysteine in the cytoplasm. Cys-Gly metallodipeptidase DUG1 (EC 3.4.13.-) (Deficient in utilization of glutathione protein 1) (GSH degradosomal complex subunit DUG1), encoded by DUG1 [YFR044C]. added after new annotation (PR #142)
- S-adenosylmethioninamine + cadaverine => 5'-S-methyl-5'-thioadenosine + H+ + aminopropylcadaverine in the cytoplasm. S-adenosylmethioninamine:cadaverine 3-aminopropyltransferase, encoded by SPE3 [YPR069C] or SPE4 [YLR146C]. New rxns from databases curation (PR #304)